Pathway: Chloroalkane and chloroalkene degradation - Ralstonia pickettii 12D
KEGG pathway rpf00625
Organism: Ralstonia pickettii 12D (Prokaryotes > Bacteria > Betaproteobacteria > Ralstonia)
Projected from a reference pathway through KEGG orthologs, so not all of it need apply to this organism.
Class: Metabolism > Xenobiotics biodegradation and metabolism

## Reactions
* 2-Chloroethanol => Chloroacetaldehyde. 2-Chloroethanol + 2 Ferricytochrome c <=> Chloroacetaldehyde + 2 Ferrocytochrome c + 2 H+ (R05285, EC 1.1.2.8). Catalysed by alcohol dehydrogenase (cytochrome c): Rpic12D_2100.
* Chloroacetaldehyde => Chloroacetic acid. Chloroacetaldehyde + NAD+ + H2O <=> Chloroacetic acid + NADH + H+ (R05286, EC 1.2.1.3). Catalysed by aldehyde dehydrogenase (NAD+): Rpic12D_1033, Rpic12D_1403, Rpic12D_2161.
* Chloroacetic acid => Glycolate. Chloroacetic acid + H2O <=> Glycolate + Hydrochloric acid (R05287, EC 3.8.1.2, 3.8.1.3). Catalysed by 2-haloacid dehalogenase: Rpic12D_1301; haloacetate dehalogenase: Rpic12D_0105.
* trans-3-Chloro-2-propene-1-ol => trans-3-Chloroallyl aldehyde. trans-3-Chloro-2-propene-1-ol + NAD+ <=> trans-3-Chloroallyl aldehyde + NADH + H+ (R05233, EC 1.1.1.1). Catalysed by S-(hydroxymethyl)glutathione dehydrogenase / alcohol dehydrogenase: Rpic12D_0522; alcohol dehydrogenase, propanol-preferring: Rpic12D_4570.
* trans-3-Chloroallyl aldehyde => trans-3-Chloroacrylic acid. trans-3-Chloroallyl aldehyde + H2O <=> trans-3-Chloroacrylic acid + 2 H+ (R05237, EC 1.2.1.3). Catalysed by aldehyde dehydrogenase (NAD+): Rpic12D_1033, Rpic12D_1403, Rpic12D_2161.
* cis-3-Chloro-2-propene-1-ol => cis-3-Chloroallyl aldehyde. cis-3-Chloro-2-propene-1-ol + NAD+ <=> cis-3-Chloroallyl aldehyde + NADH + H+ (R05234, EC 1.1.1.1). Catalysed by S-(hydroxymethyl)glutathione dehydrogenase / alcohol dehydrogenase: Rpic12D_0522; alcohol dehydrogenase, propanol-preferring: Rpic12D_4570.
* cis-3-Chloroallyl aldehyde => cis-3-Chloroacrylic acid. cis-3-Chloroallyl aldehyde + H2O <=> cis-3-Chloroacrylic acid + 2 H+ (R05238, EC 1.2.1.3). Catalysed by aldehyde dehydrogenase (NAD+): Rpic12D_1033, Rpic12D_1403, Rpic12D_2161.
